pfal_PDHapi_KO (Chenmengpin/computational-biology): Nicotinate and Nicotinamide metabolism
Organism: Plasmodium falciparum 3D7
7 reactions and 6 genes.

- H+ + Nicotinamide + 5-Phospho-alpha-D-ribose1-diphosphate → NMN + Diphosphate in the cytosol. NMNsynthetase (EC 2.4.2.12), no gene assigned.
- H2O + Nicotinamide ⇌ Nicotinate + Ammonium in the cytosol. nicotinamidase,reversible, encoded by Nico.
- ATP + H2O + Nicotinate + 5-Phospho-alpha-D-ribose1-diphosphate → ADP + NicotinateD-ribonucleotide + Phosphate + Diphosphate in the cytosol. nicotinicacidmononucleotidepyrophosphorylase (EC 6.3.4.21), encoded by NAPRT.
- ATP + H+ + NicotinateD-ribonucleotide → Deamino-NAD+ + Diphosphate in the cytosol. nicotinate-nucleotideadenylyltransferase, encoded by NMNAT.
- ATP + Deamino-NAD+ + L-Glutamine + H2O → AMP + L-Glutamate + H+ + Nicotinamideadeninedinucleotide + Diphosphate in the cytosol. NADsynthase(glutamine-hydrolysing) (EC 6.3.5.1), encoded by NADSYN.
- ATP + Nicotinamideadeninedinucleotide → ADP + H+ + Nicotinamideadeninedinucleotidephosphate in the cytosol. NADkinase (EC 2.7.1.23), encoded by PF3D7_0913300.
- H+ [cytosol] + Nicotinamideadeninedinucleotide-reduced [mitochondrion] + Nicotinamideadeninedinucleotidephosphate [mitochondrion] ⇌ H+ [mitochondrion] + Nicotinamideadeninedinucleotide [mitochondrion] + Nicotinamideadeninedinucleotidephosphate-reduced [mitochondrion]. NAD(P)transhydrogenase (EC 1.6.1.2, 1.6.1.5), encoded by NTH.